One carbon pool by folate in Blattabacterium sp. (Blatta orientalis) str. Tarazona
Subsystem of KBase model GCF_000334405.1, a genome-scale metabolic model of Blattabacterium sp. (Blatta orientalis) str. Tarazona. It holds 7 reactions and 4 genes.
The model file names no subsystems; reactions are grouped by the subsystem or pathway that their identifiers have in BiGG, VMH, KEGG or MetaCyc, so a group may be only a fragment of its pathway.

1. 5-methyltetrahydrofolate:NADP+ oxidoreductase, EC 1.5.1.20
   NADP + 5-Methyltetrahydrofolate ⇌ NADPH + H+ + 5-10-Methylenetetrahydrofolate  (cytosol)
   Genes: BLBBOR_RS02210

2. 5,10-methylenetetrahydrofolate:NADP+ oxidoreductase, EC 1.5.1.5
   NADP + 5-10-Methylenetetrahydrofolate ⇌ NADPH + 5-10-Methenyltetrahydrofolate  (cytosol)
   Genes: BLBBOR_RS02195

3. 5,10-Methenyltetrahydrofolate 5-hydrolase(decyclizing), EC 3.5.4.9
   H2O + 5-10-Methenyltetrahydrofolate ⇌ H+ + 10-Formyltetrahydrofolate  (cytosol)
   Genes: BLBBOR_RS02195

4. 5-methyltetrahydrofolate:NAD+ oxidoreductase, EC 1.5.1.20
   NAD + 5-Methyltetrahydrofolate ⇌ NADH + H+ + 5-10-Methylenetetrahydrofolate  (cytosol)
   Genes: BLBBOR_RS02210

5. 5-Formyltetrahydrofolate cyclo-ligase (ADP-forming), EC 6.3.3.2
   ATP + 5-Formyltetrahydrofolate → ADP + Phosphate + 5-10-Methenyltetrahydrofolate  (cytosol)
   Genes: BLBBOR_RS00660

6. 5,6,7,8-Tetrahydrofolate:NADP+ oxidoreductase, EC 1.5.1.3
   NADP + Tetrahydrofolate ⇌ NADPH + H+ + Dihydrofolate  (cytosol)
   Genes: BLBBOR_RS02230

7. Dihydrofolate:NADP+ oxidoreductase, EC 1.5.1.3
   NADP + Dihydrofolate ⇌ NADPH + H+ + Folate  (cytosol)
   Genes: BLBBOR_RS02230

Genes: BLBBOR_RS02210, BLBBOR_RS02195, BLBBOR_RS00660, BLBBOR_RS02230